Fatty Acid Degradation in Mesomycoplasma hyorhinis SK76
Subsystem of KBase model GCF_000313635.1, a genome-scale metabolic model of Mesomycoplasma hyorhinis SK76. It holds 3 reactions.
The model file names no subsystems; reactions are grouped by the subsystem or pathway that their identifiers have in BiGG, VMH, KEGG or MetaCyc, so a group may be only a fragment of its pathway.

1. Fatty acid oxidation (double bond on odd num. carbon), peroxisomal (rxn09467_c0)
   8 NADH + 9 Acetyl-CoA + 7 H2O2 + 9 H+ -> 8 H2O + 8 NAD + 7 O2 + 8 CoA + Octadecenoyl-CoA  (cytosol)

2. Acetyl-CoA:acetyl-CoA C-acetyltransferase (rxn00178_c0), EC 2.3.1.9
   2 Acetyl-CoA -> CoA + Acetoacetyl-CoA  (cytosol)
   KEGG R00238

3. Fatty acid oxidation (double bond on odd num. carbon), peroxisomal (rxn09471_c0)
   6 NADH + 7 Acetyl-CoA + 5 H2O2 + 7 H+ -> 6 H2O + 6 NAD + 5 O2 + 6 CoA + Tetradecenoyl-CoA  (cytosol)